Staphylococcus aureus subsp. aureus N315 SEED model (ModelSEED/ProjectNotebooks): Reactions with no subsystem (part 3 of 4)
Organism: Staphylococcus aureus subsp. aureus N315
641 reactions and 449 genes.

311. 9-methyl-3-hydroxy-decanoyl-ACP hydro-lyase, EC 4.2.1.0
   9-methyl-3-hydroxy-decanoyl-ACP <=> H2O + 9-methyl-trans-dec-2-enoyl-ACP  (cytosol)
   Genes: peg.1968

312. 9-methyl-trans-dec-2-enoyl-ACP:NAD+ oxidoreductase (A-specific), EC 1.3.1.0
   NADH + H+ + 9-methyl-trans-dec-2-enoyl-ACP => NAD + 9-methyl-decanoyl-ACP  (cytosol)
   Genes: peg.893

313. 9-methyl-decanoyl-ACP:malonyl-[acyl-carrier-protein] C-acyltransferase (decarboxylating), EC 2.3.1.0
   H+ + Malonyl-acyl-carrierprotein- + 9-methyl-decanoyl-ACP => CO2 + ACP + 11-methyl-3-oxo-dodecanoyl-ACP  (cytosol)
   Genes: peg.866 and peg.867

314. 11-methyl-3-oxo-dodecanoyl-ACP:NADP+ oxidoreductase, EC 1.1.1.0
   NADPH + H+ + 11-methyl-3-oxo-dodecanoyl-ACP <=> NADP + 11-methyl-3-hydroxy-dodecanoyl-ACP  (cytosol)
   Genes: peg.1109

315. 11-methyl-3-hydroxy-dodecanoyl-ACP hydro-lyase, EC 4.2.1.0
   11-methyl-3-hydroxy-dodecanoyl-ACP <=> H2O + 11-methyl-trans-dodec-2-enoyl-ACP  (cytosol)
   Genes: peg.1968

316. 11-methyl-trans-dodec-2-enoyl-ACP:NAD+ oxidoreductase (A-specific), EC 1.3.1.0
   NADH + H+ + 11-methyl-trans-dodec-2-enoyl-ACP => NAD + 11-methyl-dodecanoyl-ACP  (cytosol)
   Genes: peg.893

317. 11-methyl-dodecanoyl-ACP:malonyl-[acyl-carrier-protein] C-acyltransferase (decarboxylating), EC 2.3.1.0
   H+ + Malonyl-acyl-carrierprotein- + 11-methyl-dodecanoyl-ACP => CO2 + ACP + 13-methyl-3-oxo-tetra-decanoyl-ACP  (cytosol)
   Genes: peg.866 and peg.867

318. 13-methyl-3-oxo-tetra-decanoyl-ACP:NADP+ oxidoreductase, EC 1.1.1.0
   NADPH + H+ + 13-methyl-3-oxo-tetra-decanoyl-ACP <=> NADP + 13-methyl-3-hydroxy-tetra-decanoyl-ACP  (cytosol)
   Genes: peg.1109

319. 13-methyl-3-hydroxy-tetra-decanoyl-ACP hydro-lyase, EC 4.2.1.0
   13-methyl-3-hydroxy-tetra-decanoyl-ACP <=> H2O + 13-methyl-trans-tetra-dec-2-enoyl-ACP  (cytosol)
   Genes: peg.1968

320. 13-methyl-trans-tetra-dec-2-enoyl-ACP:NAD+ oxidoreductase (A-specific), EC 1.3.1.0
   NADH + H+ + 13-methyl-trans-tetra-dec-2-enoyl-ACP => NAD + 13-methyl-tetra-decanoyl-ACP  (cytosol)
   Genes: peg.893

321. 13-methyl-tetra-decanoyl-ACP:malonyl-[acyl-carrier-protein] C-acyltransferase (decarboxylating), EC 2.3.1.0
   H+ + Malonyl-acyl-carrierprotein- + 13-methyl-tetra-decanoyl-ACP => CO2 + ACP + 15-methyl-3-oxo-hexa-decanoyl-ACP  (cytosol)
   Genes: peg.866 and peg.867

322. 15-methyl-3-oxo-hexa-decanoyl-ACP:NADP+ oxidoreductase, EC 1.1.1.0
   NADPH + H+ + 15-methyl-3-oxo-hexa-decanoyl-ACP <=> NADP + 15-methyl-3-hydroxy-hexa-decanoyl-ACP  (cytosol)
   Genes: peg.1109

323. 15-methyl-3-hydroxy-hexa-decanoyl-ACP hydro-lyase, EC 4.2.1.0
   15-methyl-3-hydroxy-hexa-decanoyl-ACP <=> H2O + 15-methyl-trans-hexa-dec-2-enoyl-ACP  (cytosol)
   Genes: peg.1968

324. 15-methyl-trans-hexa-dec-2-enoyl-ACP:NAD+ oxidoreductase (A-specific), EC 1.3.1.0
   NADH + H+ + 15-methyl-trans-hexa-dec-2-enoyl-ACP => NAD + 15-methyl-hexa-decanoyl-ACP  (cytosol)
   Genes: peg.893

325. 4-methyl-3-oxo-pentanoyl-ACP:NADP+ oxidoreductase, EC 1.1.1.0
   NADPH + H+ + 4-methyl-3-oxo-pentanoyl-ACP <=> NADP + 4-methyl-3-hydroxy-pentanoyl-ACP  (cytosol)
   Genes: peg.1109

326. 4-methyl-3-hydroxy-pentanoyl-ACP hydro-lyase, EC 4.2.1.0
   4-methyl-3-hydroxy-pentanoyl-ACP <=> H2O + 4-methyl-trans-pent-2-enoyl-ACP  (cytosol)
   Genes: peg.1968

327. 4-methyl-trans-pent-2-enoyl-ACP:NAD+ oxidoreductase (A-specific), EC 1.3.1.0
   NADH + H+ + 4-methyl-trans-pent-2-enoyl-ACP => NAD + 4-methyl-pentanoyl-ACP  (cytosol)
   Genes: peg.893

328. 4-methyl-pentanoyl-ACP:malonyl-[acyl-carrier-protein] C-acyltransferase (decarboxylating), EC 2.3.1.0
   H+ + Malonyl-acyl-carrierprotein- + 4-methyl-pentanoyl-ACP => CO2 + ACP + 6-methyl-3-oxo-heptanoyl-ACP  (cytosol)
   Genes: peg.866 and peg.867

329. 6-methyl-3-oxo-heptanoyl-ACP:NADP+ oxidoreductase, EC 1.1.1.0
   NADPH + H+ + 6-methyl-3-oxo-heptanoyl-ACP <=> NADP + 6-methyl-3-hydroxy-heptanoyl-ACP  (cytosol)
   Genes: peg.1109

330. 6-methyl-3-hydroxy-heptanoyl-ACP hydro-lyase, EC 4.2.1.0
   6-methyl-3-hydroxy-heptanoyl-ACP <=> H2O + 6-methyl-trans-hept-2-enoyl-ACP  (cytosol)
   Genes: peg.1968

331. 6-methyl-trans-hept-2-enoyl-ACP:NAD+ oxidoreductase (A-specific), EC 1.3.1.0
   NADH + H+ + 6-methyl-trans-hept-2-enoyl-ACP => NAD + 6-methyl-heptanoyl-ACP  (cytosol)
   Genes: peg.893

332. 6-methyl-heptanoyl-ACP:malonyl-[acyl-carrier-protein] C-acyltransferase (decarboxylating), EC 2.3.1.0
   H+ + Malonyl-acyl-carrierprotein- + 6-methyl-heptanoyl-ACP => CO2 + ACP + 8-methyl-3-oxo-nonanoyl-ACP  (cytosol)
   Genes: peg.866 and peg.867

333. 8-methyl-3-oxo-nonanoyl-ACP:NADP+ oxidoreductase, EC 1.1.1.0
   NADPH + H+ + 8-methyl-3-oxo-nonanoyl-ACP <=> NADP + 8-methyl-3-hydroxy-nonanoyl-ACP  (cytosol)
   Genes: peg.1109

334. 8-methyl-3-hydroxy-nonanoyl-ACP hydro-lyase, EC 4.2.1.0
   8-methyl-3-hydroxy-nonanoyl-ACP <=> H2O + 8-methyl-trans-non-2-enoyl-ACP  (cytosol)
   Genes: peg.1968

335. 8-methyl-trans-non-2-enoyl-ACP:NAD+ oxidoreductase (A-specific), EC 1.3.1.0
   NADH + H+ + 8-methyl-trans-non-2-enoyl-ACP => NAD + 8-methyl-nonanoyl-ACP  (cytosol)
   Genes: peg.893

336. 8-methyl-nonanoyl-ACP:malonyl-[acyl-carrier-protein] C-acyltransferase (decarboxylating), EC 2.3.1.0
   H+ + Malonyl-acyl-carrierprotein- + 8-methyl-nonanoyl-ACP => CO2 + ACP + 10-methyl-3-oxo-undecanoyl-ACP  (cytosol)
   Genes: peg.866 and peg.867

337. 10-methyl-3-oxo-undecanoyl-ACP:NADP+ oxidoreductase, EC 1.1.1.0
   NADPH + H+ + 10-methyl-3-oxo-undecanoyl-ACP <=> NADP + 10-methyl-3-hydroxy-undecanoyl-ACP  (cytosol)
   Genes: peg.1109

338. 10-methyl-3-hydroxy-undecanoyl-ACP hydro-lyase, EC 4.2.1.0
   10-methyl-3-hydroxy-undecanoyl-ACP <=> H2O + 10-methyl-trans-undec-2-enoyl-ACP  (cytosol)
   Genes: peg.1968

339. 10-methyl-trans-undec-2-enoyl-ACP:NAD+ oxidoreductase (A-specific), EC 1.3.1.0
   NADH + H+ + 10-methyl-trans-undec-2-enoyl-ACP => NAD + 10-methyl-undecanoyl-ACP  (cytosol)
   Genes: peg.893

340. 10-methyl-undecanoyl-ACP:malonyl-[acyl-carrier-protein] C-acyltransferase (decarboxylating), EC 2.3.1.0
   H+ + Malonyl-acyl-carrierprotein- + 10-methyl-undecanoyl-ACP => CO2 + ACP + 12-methyl-3-oxo-tridecanoyl-ACP  (cytosol)
   Genes: peg.866 and peg.867

341. 12-methyl-3-oxo-tridecanoyl-ACP:NADP+ oxidoreductase, EC 1.1.1.0
   NADPH + H+ + 12-methyl-3-oxo-tridecanoyl-ACP <=> NADP + 12-methyl-3-hydroxy-tridecanoyl-ACP  (cytosol)
   Genes: peg.1109

342. 12-methyl-3-hydroxy-tridecanoyl-ACP hydro-lyase, EC 4.2.1.0
   12-methyl-3-hydroxy-tridecanoyl-ACP <=> H2O + 12-methyl-trans-tridec-2-enoyl-ACP  (cytosol)
   Genes: peg.1968

343. 12-methyl-trans-tridec-2-enoyl-ACP:NAD+ oxidoreductase (A-specific), EC 1.3.1.0
   NADH + H+ + 12-methyl-trans-tridec-2-enoyl-ACP => NAD + 12-methyl-tridecanoyl-ACP  (cytosol)
   Genes: peg.893

344. 12-methyl-tridecanoyl-ACP:malonyl-[acyl-carrier-protein] C-acyltransferase (decarboxylating), EC 2.3.1.0
   H+ + Malonyl-acyl-carrierprotein- + 12-methyl-tridecanoyl-ACP => CO2 + ACP + 14-methyl-3-oxo-pentadecanoyl-ACP  (cytosol)
   Genes: peg.866 and peg.867

345. 14-methyl-3-oxo-pentadecanoyl-ACP:NADP+ oxidoreductase, EC 1.1.1.0
   NADPH + H+ + 14-methyl-3-oxo-pentadecanoyl-ACP <=> NADP + 14-methyl-3-hydroxy-pentadecanoyl-ACP  (cytosol)
   Genes: peg.1109

346. 14-methyl-3-hydroxy-pentadecanoyl-ACP hydro-lyase, EC 4.2.1.0
   14-methyl-3-hydroxy-pentadecanoyl-ACP <=> H2O + 14-methyl-trans-pentadec-2-enoyl-ACP  (cytosol)
   Genes: peg.1968

347. 14-methyl-trans-pentadec-2-enoyl-ACP:NAD+ oxidoreductase (A-specific), EC 1.3.1.0
   NADH + H+ + 14-methyl-trans-pentadec-2-enoyl-ACP => NAD + 14-methyl-pentadecanoyl-ACP  (cytosol)
   Genes: peg.893

348. Indole-3-acetamide amidohydrolase, EC 3.5.1.4
   H2O + Indole-3-acetamide => NH3 + Indoleacetate  (cytosol)
   Genes: peg.1904

349. D-Glucose-ABC transport, EC 7.5.2.-
   H2O [cytosol] + ATP [cytosol] + D-Glucose [extracellular] => ADP [cytosol] + Phosphate [cytosol] + D-Glucose [cytosol] + H+ [cytosol]
   Genes: peg.211

350. 6-Phospho-beta-D-glucosyl-(1,4)-D-gluxose glucohydrolase, EC 3.2.1.86
   H2O + cellobiose 6-phoshate <=> D-Glucose + D-glucose-6-phosphate  (cytosol)
   Genes: peg.263

351. Glucose-6-phosphate transport via phosphate antiport
   2 Phosphate [cytosol] + D-glucose-6-phosphate [extracellular] <=> 2 Phosphate [extracellular] + D-glucose-6-phosphate [cytosol]
   Genes: peg.219

352. Glucose-phosphotransferase (PTS) system, EC 2.7.1.69
   D-Glucose [extracellular] + Phosphoenolpyruvate [cytosol] <=> Pyruvate [cytosol] + D-glucose-6-phosphate [cytosol]
   Genes: (peg.1298) or (peg.239) or (peg.2411)

353. Galactitol transport via PEP:Pyr PTS
   Phosphoenolpyruvate [cytosol] + Dulcose [extracellular] <=> Pyruvate [cytosol] + Galactitol 1-phosphate [cytosol]
   Genes: peg.242 and peg.243 and peg.244

354. Lactose transport via PEP:Pyr PTS
   Phosphoenolpyruvate [cytosol] + LACT [extracellular] <=> Pyruvate [cytosol] + Lactose-6-phosphate [cytosol]
   Genes: peg.2065 and peg.2066

355. pyruvate oxidase, EC 1.2.2.2
   H2O + Pyruvate + Ubiquinone-8 => CO2 + Acetate + Ubiquinol-8  (cytosol)
   Genes: peg.2412

356. D-fructose transport via PEP:Pyr PTS, EC 2.7.1.69
   Phosphoenolpyruvate [cytosol] + D-Fructose [extracellular] <=> Pyruvate [cytosol] + D-fructose-1-phosphate [cytosol]
   Genes: peg.671

357. N-Acetyl-D-glucosamine transport via PEP:Pyr PTS
   Phosphoenolpyruvate [cytosol] + N-Acetyl-D-glucosamine [extracellular] <=> Pyruvate [cytosol] + N-Acetyl-D-glucosamine 6-phosphate [cytosol]
   Genes: (peg.1598) or (peg.262)

358. trehalose transport via PEP:Pyr PTS, EC 2.7.1.69
   Phosphoenolpyruvate [cytosol] + TRHL [extracellular] <=> Pyruvate [cytosol] + Trehalose 6-phosphate [cytosol]
   Genes: peg.445

359. D-mannose transport via PEP:Pyr PTS, EC 2.7.1.69
   Phosphoenolpyruvate [cytosol] + D-Mannose [extracellular] <=> Pyruvate [cytosol] + D-mannose-6-phosphate [cytosol]
   Genes: peg.2521

360. sucrose transport via PEP:Pyr PTS
   Phosphoenolpyruvate [cytosol] + Sucrose [extracellular] <=> Pyruvate [cytosol] + 6-Phosphosucrose [cytosol]
   Genes: peg.2252

361. mannitol transport via PEP:Pyr PTS, EC 2.7.1.69
   Phosphoenolpyruvate [cytosol] + D-Mannitol [extracellular] <=> Pyruvate [cytosol] + D-mannitol-1-phosphate [cytosol]
   Genes: peg.2032 and peg.2034

362. maltose transport via PEP:Pyr PTS
   Phosphoenolpyruvate [cytosol] + Maltose [extracellular] <=> Pyruvate [cytosol] + maltose-6-phosphate [cytosol]
   Genes: peg.239

363. 1-Deoxy-D-xylulose-5-phosphate pyruvate-lyase (carboxylating), EC 2.2.1.7
   Pyruvate + H+ + Glyceraldehyde3-phosphate => CO2 + 1-deoxy-D-xylulose5-phosphate  (cytosol)
   Genes: GAP FILLING

364. Mannose-6-phosphate transport via phosphate antiport
   2 Phosphate [cytosol] + D-mannose-6-phosphate [extracellular] <=> 2 Phosphate [extracellular] + D-mannose-6-phosphate [cytosol]
   Genes: peg.219

365. alpha-D-Glucose 6-phosphate ketol-isomerase, EC 5.1.3.15
   D-glucose-6-phosphate <=> beta-D-Glucose 6-phosphate  (cytosol)
   Genes: peg.845

366. Salicin 6-phosphate glucohydrolase, EC 3.2.1.86
   H2O + Salicin-6P <=> D-glucose-6-phosphate + Saligenin  (cytosol)
   Genes: peg.263

367. Arbutin 6-phosphate glucohydrolase, EC 3.2.1.86
   H2O + Arbutin-6P <=> D-glucose-6-phosphate + Quinol  (cytosol)
   Genes: peg.263

368. alpha-D-Glucose 1-phosphate 1,6-phosphomutase, EC 5.4.2.2
   Glucose-1-phosphate <=> D-glucose-6-phosphate  (cytosol)
   Genes: GAP FILLING

369. FACOAL170(ISO), EC 6.2.1.3
   ATP + CoA + H+ + fa11 => PPi + AMP + fa11coa  (cytosol)
   Genes: (peg.231) or (peg.547)

370. L-Arabinose-ABC transport
   H2O [cytosol] + ATP [cytosol] + L-Arabinose [extracellular] => ADP [cytosol] + Phosphate [cytosol] + H+ [cytosol] + L-Arabinose [cytosol]
   Genes: peg.211

371. L-Arabitol:NADP+ 1-oxidoreductase, EC 1.1.1.21
   NADP + L-Lyxitol <=> NADPH + H+ + L-Arabinose  (cytosol)
   Genes: (peg.1657) or (peg.674)

372. Dipeptide transport via ABC system (met-ala), EC 3.A.1.5.-
   H2O [cytosol] + ATP [cytosol] + met-L-ala-L [extracellular] => ADP [cytosol] + Phosphate [cytosol] + H+ [cytosol] + met-L-ala-L [cytosol]
   Genes: (peg.205) or (peg.234) or (peg.869 and peg.870 and peg.871 and peg.872 and peg.873 and peg.874 and peg.875 and peg.876 and peg.877 and peg.878)

373. L-Glutamine-ABC transport, EC 3.6.3.21, 7.4.2.1
   H2O [cytosol] + ATP [cytosol] + L-Glutamine [extracellular] => ADP [cytosol] + Phosphate [cytosol] + L-Glutamine [cytosol] + H+ [cytosol]
   Genes: peg.1726

374. Dipeptide transport via ABC system (ala-leu), EC 3.6.3.23, 3.A.1.5.-
   H2O [cytosol] + ATP [cytosol] + Ala-Leu [extracellular] => ADP [cytosol] + Phosphate [cytosol] + H+ [cytosol] + Ala-Leu [cytosol]
   Genes: (peg.205) or (peg.234) or (peg.869 and peg.870 and peg.871 and peg.872 and peg.873 and peg.874 and peg.875 and peg.876 and peg.877 and peg.878)

375. Deoxyribose transport via ABC system, EC 3.6.3.17
   H2O [cytosol] + ATP [cytosol] + Thyminose [extracellular] => ADP [cytosol] + Phosphate [cytosol] + H+ [cytosol] + Thyminose [cytosol]
   Genes: peg.266

376. magnesium transport in/out via permease (no H+), EC 1.A.35.-.-
   Mg [extracellular] => Mg [cytosol]
   Genes: (peg.2222) or (peg.2251) or (peg.891)

377. 2,3-Dihydroxy-3-methylbutanoate:NADP+ oxidoreductase (isomerizing), EC 1.1.1.86
   NADPH + H+ + ALCTT <=> NADP + 2,3-Dihydroxy-isovalerate  (cytosol)
   Genes: peg.1926

378. Gly-Cys ABC transporters, EC 3.A.1.5.-
   H2O [cytosol] + ATP [cytosol] + Gly-Cys [extracellular] => ADP [cytosol] + Phosphate [cytosol] + Gly-Cys [cytosol]
   Genes: (peg.205) or (peg.234) or (peg.869 and peg.870 and peg.871 and peg.872 and peg.873 and peg.874 and peg.875 and peg.876 and peg.877 and peg.878)

379. GTP:cytidine 5'-phosphotransferase, EC 2.7.1.48
   GTP + Cytidine <=> GDP + CMP  (cytosol)
   Genes: peg.1486

380. L-methionine R-oxide transport via ABC system
   H2O [cytosol] + ATP [cytosol] + L-methionine R-oxide [extracellular] => ADP [cytosol] + Phosphate [cytosol] + H+ [cytosol] + L-methionine R-oxide [cytosol]
   Genes: peg.2328

381. choline transport via proton symport
   H+ [extracellular] + Choline [extracellular] => H+ [cytosol] + Choline [cytosol]
   Genes: peg.2495

382. isopentadecanoyl-lipoteichoic acid synthesis (n=24), linked, glucose substituted, EC 2.4.1.52
   24 UDP-glucose + Isopentadecanoyllipoteichoic acid (n=24), linked, unsubstituted <=> 24 UDP + Isopentadecanoyllipoteichoic acid (n=24), linked, glucose substituted  (cytosol)
   Genes: peg.537

383. iron (III) dicitrate transport via ABC system
   H2O [cytosol] + ATP [cytosol] + 2 Citrate [extracellular] + fe3 [extracellular] => ADP [cytosol] + Phosphate [cytosol] + H+ [cytosol] + 2 Citrate [cytosol] + fe3 [cytosol]
   Genes: peg.582

384. Fe(II):oxygen oxidoreductase, EC 1.16.3.1
   O2 + 4 H+ + 4 Fe2+ <=> 2 H2O + 4 fe3  (cytosol)
   Genes: peg.2008

385. isoheptadecanoyl-UDP-glucosyltransferase (monoglucosyl)
   UDP-glucose + 1,2-Diisoheptadecanoyl-sn-glycerol <=> UDP + Monoglucosyl-1,2 diisoheptadecanoylglycerol  (cytosol)
   Genes: peg.899

386. isoheptadecanoyl-UDP-glucosyltransferase (diglucosyl)
   UDP-glucose + Monoglucosyl-1,2 diisoheptadecanoylglycerol <=> UDP + Diglucosyl-1,2 diisoheptadecanoylglycerol  (cytosol)
   Genes: peg.899

387. isoheptadecanoyl-lipoteichoic acid synthesis (n=24), linked, unsubstituted, EC 2.7.8.12
   24 CDPglycerol + Diglucosyl-1,2 diisoheptadecanoylglycerol <=> 24 CMP + Isoheptadecanoyllipoteichoic acid (n=24), linked, unsubstituted  (cytosol)
   Genes: INITIAL GAP FILLING

388. isoheptadecanoyl-lipoteichoic acid synthesis (n=24), linked, N-acetylglucosamine substituted, EC 2.7.8.-
   24 UDP-N-acetylglucosamine + Isoheptadecanoyllipoteichoic acid (n=24), linked, unsubstituted <=> 24 UDP + Isoheptadecanoyllipoteichoic acid (n=24), linked, N-acetyl-D-glucosamine  (cytosol)
   Genes: peg.718

389. isoheptadecanoyl-lipoteichoic acid synthesis (n=24), unlinked, D-alanine substituted
   24 ATP + 24 D-Alanine + Isoheptadecanoyllipoteichoic acid (n=24), linked, unsubstituted => 24 PPi + 24 AMP + Isoheptadecanoyllipoteichoic acid (n=24), linked, D-alanine substituted  (cytosol)
   Genes: peg.818

390. isoheptadecanoyl-lipoteichoic acid synthesis (n=24), linked, glucose substituted, EC 2.4.1.52
   24 UDP-glucose + Isoheptadecanoyllipoteichoic acid (n=24), linked, unsubstituted <=> 24 UDP + Isoheptadecanoyllipoteichoic acid (n=24), linked, glucose substituted  (cytosol)
   Genes: peg.537

391. Hypoxanthine ion-coupled transport
   H+ [extracellular] + HYXN [extracellular] <=> H+ [cytosol] + HYXN [cytosol]
   Genes: peg.2128

392. ATP:lipoate adenylyltransferase, EC 2.7.7.63
   ATP + H+ + Lipoate <=> PPi + Lipoyl-AMP  (cytosol)
   Genes: (peg.1408) or (peg.323) or (peg.561) or (peg.909)

393. rxn03906, EC 1.14.13.1
   NADH + O2 + 2 H+ + 1-Hydroxy-2-naphthoate => H2O + NAD + CO2 + 1,2-Naphthalenediol  (cytosol)
   Genes: peg.2181

394. 2',3'-Cyclic GMP 3'-nucleotidohydrolase, EC 3.1.4.16
   H2O + 2',3'-Cyclic GMP => Gp  (cytosol)
   Genes: (peg.143) or (peg.906)

395. NCAIR synthetase and NCAIR mutase
   ATP + H2CO3 + AIR => ADP + Phosphate + H+ + 5'-Phosphoribosyl-4-carboxy-5-aminoimidazole  (cytosol)
   Genes: peg.944 and peg.945

396. ATP synthase (four protons for one ATP), EC 3.6.3.14
   ADP [cytosol] + Phosphate [cytosol] + 4 H+ [extracellular] <=> H2O [cytosol] + ATP [cytosol] + 3 H+ [cytosol]
   Genes: peg.1971 and peg.1972 and peg.1973 and peg.1974 and peg.1975 and peg.1976 and peg.1977 and peg.1978 and peg.1979

397. arsenobetaine transport in via proton symport
   H+ [extracellular] + ARSENOBETAINE [extracellular] <=> H+ [cytosol] + ARSENOBETAINE [cytosol]
   Genes: (peg.1224) or (peg.2060)

398. ATP:Sedoheptulose 7-phosphate 1-phosphotransferase, EC 2.7.1.11
   ATP + Sedoheptulose7-phosphate <=> ADP + Sedoheptulose 1,7-bisphosphate  (cytosol)
   Genes: peg.1571

399. isopentadecanoyl-UDP-glucosyltransferase (monoglucosyl)
   UDP-glucose + 1,2-Diisopentadecanoyl-sn-glycerol <=> UDP + Monoglucosyl-1,2 diisopentadecanoylglycerol  (cytosol)
   Genes: peg.899

400. isopentadecanoyl-UDP-glucosyltransferase (diglucosyl)
   UDP-glucose + Monoglucosyl-1,2 diisopentadecanoylglycerol <=> UDP + Diglucosyl-1,2 diisopentadecanoylglycerol  (cytosol)
   Genes: peg.899

401. Vitamin ABC transport
   H2O [cytosol] + ATP [cytosol] + Vitamin B12 [extracellular] => ADP [cytosol] + Phosphate [cytosol] + H+ [cytosol] + Vitamin B12 [cytosol]
   Genes: peg.581

402. salicylate,NADH:oxygen oxidoreductase, EC 1.14.13.1
   NADH + O2 + 2 H+ + 4-Hydroxymethylsalicylate => H2O + NAD + CO2 + 4-Hydroxymethylcatechol  (cytosol)
   Genes: peg.2181

403. Imidazole acetaldehyde:NAD+ oxidoreductase, EC 1.2.1.3
   H2O + NAD + Imidazole acetaldehyde <=> NADH + 2 H+ + 4-Imidazoleacetate  (cytosol)
   Genes: (peg.1789) or (peg.1991)

404. SERt2, EC 2.A.42.-.-
   L-Serine [extracellular] + H+ [extracellular] <=> L-Serine [cytosol] + H+ [cytosol]
   Genes: (peg.1569) or (peg.2311 and peg.2312)

405. Potassium ABC transporter, EC 3.6.3.10, 3.6.3.12, 7.2.2.d
   H2O [cytosol] + ATP [cytosol] + K+ [extracellular] => ADP [cytosol] + Phosphate [cytosol] + H+ [cytosol] + K+ [cytosol]
   Genes: (peg.1945 and peg.1946 and peg.1947) or (peg.70 and peg.71 and peg.72)

406. isohexadecanoyl-UDP-glucosyltransferase (monoglucosyl)
   UDP-glucose + 1,2-Diisohexadecanoyl-sn-glycerol <=> UDP + Monoglucosyl-1,2 diisohexadecanoylglycerol  (cytosol)
   Genes: peg.899

407. isohexadecanoyl-UDP-glucosyltransferase (diglucosyl)
   UDP-glucose + Monoglucosyl-1,2 diisohexadecanoylglycerol <=> UDP + Diglucosyl-1,2 diisohexadecanoylglycerol  (cytosol)
   Genes: peg.899

408. FMNH2:NADP+ oxidoreductase, EC 1.5.1.29
   NADPH + FMN + H+ => NADP + flavin_mononucleotide reduced_C17H22N4O9P  (cytosol)
   Genes: peg.335

409. Fe(III)dicitrate-ABC transport, EC 3.6.3.34, 7.2.2.r
   H2O [cytosol] + ATP [cytosol] + Fe(III)dicitrate [extracellular] => ADP [cytosol] + Phosphate [cytosol] + H+ [cytosol] + Fe(III)dicitrate [cytosol]
   Genes: peg.582

410. Orthophosphate-ABC transport, EC 3.6.3.27, 3.A.1.7.-, 7.3.2.1
   H2O [cytosol] + ATP [cytosol] + Phosphate [extracellular] <=> ADP [cytosol] + 2 Phosphate [cytosol] + H+ [cytosol]
   Genes: peg.1261 and peg.1263 and peg.1264

411. 3-Oxooctodecanoyl-ACP:malonyl-[acyl-carrier-protein] C-acyltransferase (decarboxylating), EC 2.3.1.0
   H+ + hexadecanoyl-acp + Malonyl-acyl-carrierprotein- => CO2 + ACP + 3-Oxooctodecanoyl-ACP  (cytosol)
   Genes: peg.866 and peg.867

412. 3-Hydroxyoctodecanoyl-ACP:NADP+ oxidoreductase, EC 1.1.1.0
   NADPH + H+ + 3-Oxooctodecanoyl-ACP <=> NADP + 3-Hydroxyoctodecanoyl-ACP  (cytosol)
   Genes: peg.1109

413. trans-Octodec-2-enoyl-ACP hydro-lyase, EC 4.2.1.0
   3-Hydroxyoctodecanoyl-ACP <=> H2O + trans-Octodec-2-enoyl-ACP  (cytosol)
   Genes: peg.1968

414. trans-Octodec-2-enoyl-ACP:NAD+ oxidoreductase (A-specific), EC 1.3.1.0
   NADH + H+ + trans-Octodec-2-enoyl-ACP => NAD + Octodecanoyl-ACP  (cytosol)
   Genes: peg.893

415. myristoyl-UDP-glucosyltransferase (monoglucosyl)
   UDP-glucose + 1,2-Diacyl-sn-glycerol ditetradecanoyl <=> UDP + Monoglucosyl-1,2 dimyristoylglycerol  (cytosol)
   Genes: peg.899

416. myristoyl-UDP-glucosyltransferase (diglucosyl)
   UDP-glucose + Monoglucosyl-1,2 dimyristoylglycerol <=> UDP + Diglucosyl-1,2 dimyristoylglycerol  (cytosol)
   Genes: peg.899

417. iron (II) transport via ABC system
   H2O [cytosol] + ATP [cytosol] + Fe2+ [extracellular] => ADP [cytosol] + Phosphate [cytosol] + H+ [cytosol] + Fe2+ [cytosol]
   Genes: (peg.2423) or (peg.2456)

418. (S)-3-Hydroxytetradecanoyl-CoA hydro-lyase, EC 4.2.1.17
   (S)-3-Hydroxytetradecanoyl-CoA <=> H2O + (2E)-Tetradecenoyl-CoA  (cytosol)
   Genes: peg.229

419. acyl-CoA dehydrogenase (tetradecanoyl-CoA), EC 1.3.99.3
   NADH + H+ + (2E)-Tetradecenoyl-CoA => NAD + Myristoyl-CoA  (cytosol)
   Genes: (peg.173) or (peg.2160)

420. arsenite transporter via uniport
   Arsenite [cytosol] <=> Arsenite [extracellular]
   Genes: (peg.1643) or (peg.2610)

421. UDPglucose pyrophosphohydrolase, EC 3.6.1.8
   H2O + UDP-glucose => Glucose-1-phosphate + UMP  (cytosol)
   Genes: peg.806

422. betaine (glycine betaine) transport in/out via proton symport, EC 2.A.1.6.-
   H+ [extracellular] + BET [extracellular] <=> H+ [cytosol] + BET [cytosol]
   Genes: (peg.1224) or (peg.2060)

423. myristoyl-lipoteichoic acid synthesis (n=24), linked, glucose substituted, EC 2.4.1.52
   24 UDP-glucose + Myristoyllipoteichoic acid (n=24), linked, unsubstituted <=> 24 UDP + Myristoyllipoteichoic acid (n=24), linked, glucose substituted  (cytosol)
   Genes: peg.537

424. Gly-Try ABC transporters, EC 3.A.1.5.-
   H2O [cytosol] + ATP [cytosol] + Gly-Tyr [extracellular] => ADP [cytosol] + Phosphate [cytosol] + Gly-Tyr [cytosol]
   Genes: (peg.205) or (peg.234) or (peg.869 and peg.870 and peg.871 and peg.872 and peg.873 and peg.874 and peg.875 and peg.876 and peg.877 and peg.878)

425. alpha-ketoglutarate/malate transporter
   2-Oxoglutarate [cytosol] + L-Malate [extracellular] <=> 2-Oxoglutarate [extracellular] + L-Malate [cytosol]
   Genes: peg.2574

426. FACOAL140(ISO), EC 6.2.1.3
   ATP + CoA + H+ + fa1 => PPi + AMP + fa1coa  (cytosol)
   Genes: (peg.231) or (peg.547)

427. 3-Phospho-D-glyceroyl phosphate phosphohydrolase, EC 3.6.1.7
   H2O + 1,3-Bisphospho-D-glycerate => Phosphate + 2 H+ + 3-Phosphoglycerate  (cytosol)
   Genes: peg.1279

428. Biotin ABC transporter
   H2O [cytosol] + ATP [cytosol] + BIOT [extracellular] => ADP [cytosol] + Phosphate [cytosol] + H+ [cytosol] + BIOT [cytosol]
   Genes: peg.2157

429. NADH dehydrogenase (ubiquinone-8 ), EC 1.6.5.3
   NADH + H+ + Ubiquinone-8 => NAD + Ubiquinol-8  (cytosol)
   Genes: (peg.424) or (peg.821) or (peg.824)

430. Dipeptide transport via ABC system (gly-glu)
   H2O [cytosol] + ATP [cytosol] + gly-glu-L [extracellular] => ADP [cytosol] + Phosphate [cytosol] + H+ [cytosol] + gly-glu-L [cytosol]
   Genes: (peg.205) or (peg.234) or (peg.869 and peg.870 and peg.871 and peg.872 and peg.873 and peg.874 and peg.875 and peg.876 and peg.877 and peg.878)

431. Spermidine-ABC transport, EC 3.6.3.31
   H2O [cytosol] + ATP [cytosol] + Spermidine [extracellular] => ADP [cytosol] + Phosphate [cytosol] + H+ [cytosol] + Spermidine [cytosol]
   Genes: peg.979 and peg.980 and peg.981 and peg.982

432. manganese transport in via proton symport, EC 2.A.55.-.-
   Mn2+ [extracellular] + H+ [extracellular] => Mn2+ [cytosol] + H+ [cytosol]
   Genes: peg.985

433. formate transport in via proton symport
   Formate [extracellular] + H+ [extracellular] <=> Formate [cytosol] + H+ [cytosol]
   Genes: (peg.2276) or (peg.300)

434. Formate:NAD+ oxidoreductase, EC 1.2.1.2
   NAD + Formate => NADH + CO2  (cytosol)
   Genes: (peg.175) or (peg.2155) or (peg.2184)

435. rxn07468, EC 1.14.99.-
   Dehydrosqualene => 6 H+ + 4,4'-Diaponeurosporene  (cytosol)
   Genes: peg.2434

436. Urea-1-carboxylate amidohydrolase, EC 3.5.1.54
   H2O + 3 H+ + Allophanate => 2 CO2 + 2 NH3  (cytosol)
   Genes: peg.1483 and peg.1484

437. Manganese-ABC transport, EC 3.6.3.35, 3.A.1.15.-, 7.2.2.c
   H2O [cytosol] + ATP [cytosol] + Mn2+ [extracellular] => ADP [cytosol] + Phosphate [cytosol] + Mn2+ [cytosol] + H+ [cytosol]
   Genes: peg.602 and peg.603 and peg.604

438. molybdate transport via ABC system, EC 3.6.3.29, 3.A.1.8.-
   H2O [cytosol] + ATP [cytosol] + Molybdate [extracellular] => ADP [cytosol] + Phosphate [cytosol] + H+ [cytosol] + Molybdate [cytosol]
   Genes: peg.2152 and peg.2153 and peg.2154

439. (S)-3-Hydroxyhexadecanoyl-CoA:NAD+ oxidoreductase, EC 1.1.1.35
   NAD + (S)-3-Hydroxyhexadecanoyl-CoA <=> NADH + H+ + 3-Oxopalmitoyl-CoA  (cytosol)
   Genes: (peg.2223) or (peg.229)

440. EX_pro_L_e
   L-Proline [extracellular] <=> L-Proline [cytosol]
   Genes: peg.545

441. L-proline transport in via proton symport
   H+ [extracellular] + L-Proline [extracellular] <=> H+ [cytosol] + L-Proline [cytosol]
   Genes: peg.545

442. Na+:proline symport
   L-Proline [extracellular] + Na+ [extracellular] <=> L-Proline [cytosol] + Na+ [cytosol]
   Genes: peg.1771

443. D-serine transport in/out via proton symport, EC 2.A.3.1.-
   H+ [extracellular] + D-Serine [extracellular] <=> H+ [cytosol] + D-Serine [cytosol]
   Genes: (peg.1569) or (peg.2311 and peg.2312)

444. Zinc-ABC transport, EC 3.A.1.15.-, 7.2.2.s
   H2O [cytosol] + ATP [cytosol] + Zn2+ [extracellular] => ADP [cytosol] + Phosphate [cytosol] + Zn2+ [cytosol] + H+ [cytosol]
   Genes: peg.1430 and peg.1431

445. ATP:nicotinamide-nucleotide adenylyltransferase, EC 2.7.7.1
   ATP + Nicotinamide ribonucleotide <=> NAD + PPi  (cytosol)
   Genes: peg.1469

446. L-lysine reversible transport via proton symport
   L-Lysine [extracellular] + H+ [extracellular] => L-Lysine [cytosol] + H+ [cytosol]
   Genes: peg.1555

447. potassium transport out via proton antiport, EC 2.A.37.-.-
   H+ [extracellular] + K+ [cytosol] <=> H+ [cytosol] + K+ [extracellular]
   Genes: peg.968

448. (S)-Hydroxyoctanoyl-CoA:NAD+ oxidoreductase, EC 1.1.1.35
   NAD + (S)-Hydroxyoctanoyl-CoA <=> NADH + H+ + 3-Oxooctanoyl-CoA  (cytosol)
   Genes: (peg.2223) or (peg.229)

449. 4-Nitrophenyl phosphate phosphohydrolase, EC 3.1.3.1
   H2O + 4-Nitrophenyl phosphate => Phosphate + H+ + PNP  (cytosol)
   Genes: peg.2507

450. FACOAL150(anteiso), EC 6.2.1.3
   ATP + CoA + H+ + fa4 => PPi + AMP + fa4coa  (cytosol)
   Genes: (peg.231) or (peg.547)

451. (S)-3-hydroxyacyl-CoA:NAD+ oxidoreductase, EC 1.1.1.35
   NAD + (3S)-3-Hydroxyadipyl-CoA <=> NADH + H+ + 3-Oxoadipyl-CoA  (cytosol)
   Genes: (peg.2223) or (peg.229)

452. 4-Aminobutyraldehyde:NAD+ oxidoreductase, EC 1.2.1.3
   H2O + NADP + 4-Aminobutanal <=> NADPH + 2 H+ + GABA  (cytosol)
   Genes: (peg.1789) or (peg.1991)

453. 4-aminobutanal:NAD+ 1-oxidoreductase, EC 1.2.1.3
   H2O + NAD + 4-Aminobutanal <=> NADH + 2 H+ + GABA  (cytosol)
   Genes: (peg.1789) or (peg.1991)

454. (S)-3-Hydroxydodecanoyl-CoA:NAD+ oxidoreductase, EC 1.1.1.35
   NAD + (S)-3-Hydroxydodecanoyl-CoA <=> NADH + H+ + 3-Oxododecanoyl-CoA  (cytosol)
   Genes: (peg.2223) or (peg.229)

455. Dipeptide transport via ABC system (cgly), EC 3.6.3.23, 3.A.1.5.-
   H2O [cytosol] + ATP [cytosol] + Cys-Gly [extracellular] => ADP [cytosol] + Phosphate [cytosol] + H+ [cytosol] + Cys-Gly [cytosol]
   Genes: (peg.205) or (peg.234) or (peg.869 and peg.870 and peg.871 and peg.872 and peg.873 and peg.874 and peg.875 and peg.876 and peg.877 and peg.878)

456. palmitoyl-UDP-glucosyltransferase (monoglucosyl)
   UDP-glucose + 1,2-Diacyl-sn-glycerol dihexadecanoyl <=> UDP + Monoglucosyl-1,2 dipalmitoylglycerol  (cytosol)
   Genes: peg.899

457. palmitoyl-UDP-glucosyltransferase (diglucosyl)
   UDP-glucose + Monoglucosyl-1,2 dipalmitoylglycerol <=> UDP + Diglucosyl-1,2 dipalmitoylglycerol  (cytosol)
   Genes: peg.899

458. Arsenate transporter
   Arsenate [cytosol] => Arsenate [extracellular]
   Genes: (peg.1643) or (peg.2610)

459. palmitoyl-lipoteichoic acid synthesis (n=24), linked, N-acetylglucosamine substituted, EC 2.7.8.-
   24 UDP-N-acetylglucosamine + Palmitoyllipoteichoic acid (n=24), linked, unsubstituted <=> 24 UDP + Palmitoyllipoteichoic acid (n=24), linked, N-acetyl-D-glucosamine  (cytosol)
   Genes: peg.718

460. myristoyl-lipoteichoic acid synthesis (n=24), linked, N-acetylglucosamine substituted, EC 2.7.8.-
   24 UDP-N-acetylglucosamine + Myristoyllipoteichoic acid (n=24), linked, unsubstituted <=> 24 UDP + Myristoyllipoteichoic acid (n=24), linked, N-acetyl-D-glucosamine  (cytosol)
   Genes: peg.718

461. FACOAL150(ISO), EC 6.2.1.3
   ATP + CoA + H+ + fa3 => PPi + AMP + fa3coa  (cytosol)
   Genes: (peg.231) or (peg.547)

462. Choline ABC transport
   H2O [cytosol] + ATP [cytosol] + Choline sulfate [extracellular] => ADP [cytosol] + Phosphate [cytosol] + H+ [cytosol] + Choline sulfate [cytosol]
   Genes: peg.2319 and peg.2320 and peg.2321 and peg.2322

463. 4-oxalocrotonate tautomerase, EC 5.3.2.-
   2-Hydroxymuconate <=> 4-Oxalocrotonate  (cytosol)
   Genes: peg.1238

464. adenylate kinase (Inorganic triphosphate), EC 2.7.4.3
   AMP + H+ + Triphosphate <=> ADP + PPi  (cytosol)
   Genes: peg.2104

465. Potassium uptake, EC 1.A.1.-.-
   K+ [extracellular] <=> K+ [cytosol]
   Genes: peg.356

466. Dipeptide transport via ABC system (ala-glu), EC 3.A.1.5.-
   H2O [cytosol] + ATP [cytosol] + ala-L-glu-L [extracellular] => ADP [cytosol] + Phosphate [cytosol] + H+ [cytosol] + ala-L-glu-L [cytosol]
   Genes: (peg.205) or (peg.234) or (peg.869 and peg.870 and peg.871 and peg.872 and peg.873 and peg.874 and peg.875 and peg.876 and peg.877 and peg.878)

467. Dipeptide transport via ABC system (gly-gln), EC 3.6.3.23, 3.A.1.5.-
   H2O [cytosol] + ATP [cytosol] + Gly-Gln [extracellular] => ADP [cytosol] + Phosphate [cytosol] + H+ [cytosol] + Gly-Gln [cytosol]
   Genes: (peg.205) or (peg.234) or (peg.869 and peg.870 and peg.871 and peg.872 and peg.873 and peg.874 and peg.875 and peg.876 and peg.877 and peg.878)

468. L-Methionine ABC transport, EC 3.6.3.22
   H2O [cytosol] + ATP [cytosol] + L-Methionine [extracellular] => ADP [cytosol] + Phosphate [cytosol] + L-Methionine [cytosol] + H+ [cytosol]
   Genes: peg.2328

469. Branched chain amino acid:H+ symporter (Isoleucine)
   H+ [extracellular] + L-Isoleucine [extracellular] <=> H+ [cytosol] + L-Isoleucine [cytosol]
   Genes: (peg.1282) or (peg.184) or (peg.301)

470. isotetradecanoyl-UDP-glucosyltransferase (monoglucosyl)
   UDP-glucose + 1,2-Diisotetradecanoyl-sn-glycerol <=> UDP + Monoglucosyl-1,2 diisotetradecanoylglycerol  (cytosol)
   Genes: peg.899

471. isotetradecanoyl-UDP-glucosyltransferase (diglucosyl)
   UDP-glucose + Monoglucosyl-1,2 diisotetradecanoylglycerol <=> UDP + Diglucosyl-1,2 diisotetradecanoylglycerol  (cytosol)
   Genes: peg.899

472. isotetradecanoyl-lipoteichoic acid synthesis (n=24), linked, N-acetylglucosamine substituted, EC 2.7.8.-
   24 UDP-N-acetylglucosamine + Isotetradecanoyllipoteichoic acid (n=24), linked, unsubstituted <=> 24 UDP + Isotetradecanoyllipoteichoic acid (n=24), linked, N-acetyl-D-glucosamine  (cytosol)
   Genes: peg.718

473. Dipeptide transport via ABC system (gly-asn), EC 3.A.1.5.-
   H2O [cytosol] + ATP [cytosol] + gly-asn-L [extracellular] => ADP [cytosol] + Phosphate [cytosol] + H+ [cytosol] + gly-asn-L [cytosol]
   Genes: (peg.205) or (peg.234) or (peg.869 and peg.870 and peg.871 and peg.872 and peg.873 and peg.874 and peg.875 and peg.876 and peg.877 and peg.878)

474. (S)-Hydroxydecanoyl-CoA:NAD+ oxidoreductase, EC 1.1.1.35
   NAD + (S)-Hydroxydecanoyl-CoA <=> NADH + H+ + 3-Oxodecanoyl-CoA  (cytosol)
   Genes: (peg.2223) or (peg.229)

475. FACOAL170(anteiso), EC 6.2.1.3
   ATP + CoA + H+ + fa12 => PPi + AMP + fa12coa  (cytosol)
   Genes: (peg.231) or (peg.547)

476. Maltotriose transport via ABC system, EC 3.6.3.18
   H2O [cytosol] + ATP [cytosol] + Amylotriose [extracellular] => ADP [cytosol] + Phosphate [cytosol] + H+ [cytosol] + Amylotriose [cytosol]
   Genes: peg.211 and peg.212 and peg.213 and peg.214